Path2Models BMID000000141230: Lysine degradation
Organism: Spirosoma linguale (strain ATCC 33905 / DSM 74 / LMG 10896)
11 reactions and 22 genes.
The model assigns no subsystems; reactions are grouped by the KEGG pathway of their KEGG reaction, so a group may be only a fragment of its pathway. Arrows are two-way because the pipeline did not curate directions.

- H2O + crotonoyl-CoA(4-) <-> (S)-3-hydroxybutanoyl-CoA(4-) in the intracellular. (S)-3-Hydroxybutanoyl-CoA hydro-lyase (EC 4.2.1.-, 4.2.1.116, 4.2.1.17, 4.2.1.55), encoded by Slin_1507 or Slin_6109 or MetaCyc_GHKB_630_MONOMER or MetaCyc_GHKB_1513_MONOMER or MetaCyc_GHKB_1567_MONOMER or MetaCyc_GHKB_4419_MONOMER.
- H(+) + NADH(2-) + acetoacetyl-CoA(4-) <-> (S)-3-hydroxybutanoyl-CoA(4-) + NAD(+) in the intracellular. (S)-3-Hydroxybutanoyl-CoA:NAD+ oxidoreductase (EC 1.1.1.157, 1.1.1.211, 1.1.1.35), encoded by Slin_4424 or Slin_6109 or Slin_0070 or Slin_0612.
- H2O + L-saccharopine + NAD(+) <-> H(+) + NADH(2-) + 2-oxoglutarate + L-lysinium(1+) in the intracellular. N6-(L-1,3-Dicarboxypropyl)-L-lysine:NAD+ oxidoreductase (L-lysine-forming) (EC 1.5.1.7), encoded by Slin_3519.
- H2O + L-saccharopine + NADP(+) <-> H(+) + 2-oxoglutarate + NADPH + L-lysinium(1+) in the intracellular. N6-(L-1,3-Dicarboxypropyl)-L-lysine:NADP+ oxidoreductase (L-lysine-forming) (EC 1.5.1.7, 1.5.1.8), encoded by Slin_3519.
- H2O + NAD(+) + 4-trimethylammoniobutanal <-> 2 H(+) + NADH(2-) + 4-(trimethylammonio)butanoate in the intracellular. 4-Trimethylammoniobutanal:NAD+ 1-oxidoreductase (EC 1.2.1.3, 1.2.1.47), encoded by Slin_1742 or Slin_2333 or Slin_3069.
- H(+) + NADH(2-) + crotonoyl-CoA(4-) <-> butanoyl-CoA + NAD(+) in the intracellular. Butanoyl-CoA:(acceptor) 2,3-oxidoreductase (EC 1.3.1.44, 1.3.8.1, 1.3.99.2), encoded by Slin_1076.
- H2O + L-saccharopine + NAD(+) <-> H(+) + NADH(2-) + allysine zwitterion + L-glutamate in the intracellular. N6-(L-1,3-Dicarboxypropyl)-L-lysine:NAD+ oxidoreductase (EC 1.5.1.9), encoded by MetaCyc_GHKB_3544_MONOMER or MetaCyc_GHKB_1767_MONOMER.
- CoA + acetoacetyl-CoA(4-) <-> 2 acetyl-CoA(4-) in the intracellular. Acetyl-CoA:acetyl-CoA C-acetyltransferase (EC 2.3.1.16, 2.3.1.9), encoded by Slin_2669 or Slin_6110.
- 2 H(+) + 2-oxoadipate(2-) + Enzyme N6-(lipoyl)lysine <-> CO(2) + [Dihydrolipoyllysine-residue succinyltransferase] S-glutaryldihydrolipoyllysine in the intracellular. 2-Oxoadipate:lipoamde 2-oxidoreductase(decarboxylating and acceptor-succinylating) (EC 1.2.4.2), encoded by Slin_5027.
- dihydrolipoylprotein + glutaryl-CoA(5-) <-> CoA + [Dihydrolipoyllysine-residue succinyltransferase] S-glutaryldihydrolipoyllysine in the intracellular. Glutaryl-CoA:dihydrolipoamide S-succinyltransferase (EC 2.3.1.61), encoded by Slin_1356 or Slin_5028.
- CO(2) + crotonoyl-CoA(4-) + a reduced electron-transfer flavoprotein <-> Electron-transferring flavoprotein + glutaryl-CoA(5-) in the intracellular. Glutaryl-CoA:(acceptor) 2,3-oxidoreductase (decarboxylating) (EC 1.3.8.6, 1.3.99.7), encoded by Slin_1026.